Generated by getModelFromHomology using iTO977 and KEGG (ModelSEED/ModelSEEDDatabase): glycosylphosphatidylinositol (GPI) biosynthesis
Organism: an organism or community that the file does not name
8 reactions.

1. UDP-GlcNAc-binding and catalytic
   UDP-N-acetyl-D-glucosamine + 1-phosphatidyl-1D-myo-inositols → UMP + N-acetylglucosaminylphosphatidylinositol  (cytoplasm)

2. N-acetylglucosaminylphosphatidylinositol deacetylase, EC 3.5.1.89
   N-acetylglucosaminylphosphatidylinositol → acetate + glucosaminylphosphatidylinositol  (cytoplasm)

3. phosphatidylinositol glycan
   acyl CoAs + glucosaminylphosphatidylinositol → CoA + glucosaminyl(acyl)phosphatidylinositol  (cytoplasm)

4. Glycosylphosphatidylinositol-alpha 1,4 mannosyltransferase I
   dolichyl phosphate D-mannose + glucosaminyl(acyl)phosphatidylinositol → dolichyl phosphate + mannoseglucosaminyl(acyl)phosphatidylinositol  (cytoplasm)

5. phosphatidylinositol glycan
   phosphatidylethanolamines + mannoseglucosaminyl(acyl)phosphatidylinositol → phosphatidylethanolaminemannoseglucosaminyl(acyl)phosphatidylinositol  (cytoplasm)

6. mannosyltransferase
   dolichyl phosphate D-mannose + phosphatidylethanolaminemannoseglucosaminyl(acyl)phosphatidylinositol → dolichyl phosphate + phosphatidylethanolamine-Man(2)GlcN-(acyl)-P-inositol  (cytoplasm)

7. putative alpha 1,2 mannosyltransferase
   dolichyl phosphate D-mannose + phosphatidylethanolamine-Man(2)GlcN-(acyl)-P-inositol → dolichyl phosphate + phosphatidylethanolamine-Man(3)GlcN-(acyl)-P-inositol  (cytoplasm)

8. phosphatidylinositol glycan
   phosphatidylethanolamines + phosphatidylethanolamine-Man(3)GlcN-(acyl)-P-inositol → phosphatidylethanolamine(2)-Man(3)GlcN-(acyl)-P-inositol  (cytoplasm)